Cardiolipin Biosynthesis CL(10:0/i-15:0/i-21:0/23:0) (SMP0181643, PW183335)

Organism: Homo sapiens
Category: Metabolic

Description:
Cardiolipin (CL) is an important component of the inner mitochondrial membrane where it constitutes about 20% of the total lipid composition. It is essential for the optimal function of numerous enzymes that are involved in mitochondrial energy metabolism (Wikipedia). Cardiolipin biosynthesis occurs mainly in the mitochondria, but there also exists an alternative synthesis route for CDP-diacylglycerol that takes place in the endoplasmic reticulum. This second route may supplement this pathway. All membrane-localized enzymes are coloured dark green in the image. First, dihydroxyacetone phosphate (or glycerone phosphate) from glycolysis is used by the cytosolic enzyme glycerol-3-phosphate dehydrogenase [NAD(+)] to synthesize sn-glycerol 3-phosphate. Second, the mitochondrial outer membrane enzyme glycerol-3-phosphate acyltransferase esterifies an acyl-group to the sn-1 position of sn-glycerol 3-phosphate to form 1-acyl-sn-glycerol 3-phosphate (lysophosphatidic acid or LPA). Third, the enzyme 1-acyl-sn-glycerol-3-phosphate acyltransferase converts LPA into phosphatidic acid (PA or 1,2-diacyl-sn-glycerol 3-phosphate) by esterifying an acyl-group to the sn-2 position of the glycerol backbone. PA is then transferred to the inner mitochondrial membrane to continue cardiolipin synthesis. Fourth, magnesium-dependent phosphatidate cytidylyltransferase catalyzes the conversion of PA into CDP-diacylglycerol. Fifth, CDP-diacylglycerol--glycerol-3-phosphate 3-phosphatidyltransferase synthesizes phosphatidylglycerophosphate (PGP). Sixth, phosphatidylglycerophosphatase and protein-tyrosine phosphatase dephosphorylates PGP to form phosphatidylglycerol (PG). Last, cardiolipin synthase catalyzes the synthesis of cardiolipin by transferring a phosphatidyl group from a second CDP-diacylglycerol to PG. It requires a divalent metal cation cofactor.

References:
PMID 16678169, PMID 21173190, PMID 22409430, PMID 16460752, PMID 24549054, PMID 7772607, PMID 14702039, PMID 17974005